Phenylalanine, tyrosine and tryptophan biosynthesis in an organism or community that the file does not name
Subsystem of Streptomyces_YR139_pacbio.gbk_genome_proteins_newids (pranjan77/syncom_tests), a genome-scale metabolic model of an organism or community that the file does not name. It holds 6 reactions and 1 gene.
The model file names no subsystems; reactions are grouped by the subsystem or pathway that their identifiers have in BiGG, VMH, KEGG or MetaCyc, so a group may be only a fragment of its pathway.

reaction | equation | compartment | EC | gene rule | PMID
Prephenate transaminase | L-Glutamate + H+ + Prephenate ⇌ L-Arogenate + 2-Oxoglutarate | cytosol | - | - | -
C4HP | 3-(4-Hydroxyphenyl)pyruvate + H+ ⇌ 4-Hydroxyphenylacetaldehyde + CO2 | cytosol | - | - | -
Phenylalanine racemase | L-Phenylalanine ⇌ D-phenylalanine + 2 H+ | cytosol | - | - | -
QSDH | Pyrroloquinoline-quinone + Shikimate ⇌ 3-Dehydroshikimate + Reduced pyrroloquinoline-quinone | cytosol | - | - | -
Quinate dehydrogenase  pyrroloquinoline quinone | Pyrroloquinoline-quinone + Quinate ⇌ 3-Dehydroquinate + Reduced pyrroloquinoline-quinone | cytosol | 1.1.5.8, 1.1.99.25 | - | -
Quinate dehydrogenase  NADP | NADP+ + Quinate ⇌ 3-Dehydroquinate + H+ + NADPH | cytosol | - | Streptomyces_YR139_pacbio_PROKKA_02293 | -